gapfilled_cpd00002_c0 (C-CoMP-STC/GEM-mit1002): Valine, leucine and isoleucine biosynthesis
Organism: an organism or community that the file does not name
15 reactions and 10 genes.
The model file names no subsystems; reactions are grouped by the subsystem or pathway that their identifiers have in BiGG, VMH, KEGG or MetaCyc, so a group may be only a fragment of its pathway.

1. (R)-2,3-Dihydroxy-3-methylpentanoate:NADP+ oxidoreductase (isomerizing) (rxn03435_c0), EC 1.1.1.86
   NADP + 2,3-Dihydroxy-3-methylvalerate <=> NADPH + H+ + (R)-3-Hydroxy-3-methyl-2-oxopentanoate  (cytosol)
   Genes: 3924

2. L-Valine:pyruvate aminotransferase (rxn00904_c0), EC 2.6.1.66
   Pyruvate + L-Valine <=> L-Alanine + 3-Methyl-2-oxobutanoate  (cytosol)
   Genes: 2260

3. acetyl-CoA:3-methyl-2-oxobutanoate C-acetyltransferase (thioester-hydrolysing, carboxymethyl-forming) (rxn00902_c0), EC 2.3.3.13, 4.1.3.12
   H2O + Acetyl-CoA + 3-Methyl-2-oxobutanoate => CoA + H+ + 2-Isopropylmalate  (cytosol)
   Genes: 925

4. 2-Isopropylmalate hydro-lyase (rxn02789_c0), EC 4.2.1.33
   2-Isopropylmalate <=> H2O + 2-Isopropylmaleate  (cytosol)
   Genes: (922 and 923) or 923 or 922

5. 3-Isopropylmalate hydro-lyase (rxn02811_c0), EC 4.2.1.33
   3-Isopropylmalate <=> H2O + 2-Isopropylmaleate  (cytosol)
   Genes: (922 and 923) or 923 or 922

6. 3-Isopropylmalate:NAD+ oxidoreductase (rxn03062_c0), EC 1.1.1.85
   NAD + 3-Isopropylmalate <=> NADH + H+ + 2-isopropyl-3-oxosuccinate  (cytosol)
   Genes: 924

7. 2-Oxo-4-methyl-3-carboxypentanoate decarboxylation (rxn01208_c0)
   H+ + 2-isopropyl-3-oxosuccinate => CO2 + 4MOP  (cytosol)

8. L-Isoleucine:NAD+ oxidoreductase(deaminating) (rxn01573_c0), EC 1.4.1.9
   H2O + NAD + L-Isoleucine <=> NADH + NH3 + H+ + 3MOP  (cytosol)
   Genes: 1120

9. (R)-2,3-Dihydroxy-3-methylpentanoate hydro-lyase (rxn03437_c0), EC 4.2.1.9
   2,3-Dihydroxy-3-methylvalerate => H2O + 3MOP  (cytosol)
   Genes: 3920

10. (2R,3S)-3-methylmalate:NAD+ oxidoreductase (rxn00735_c0), EC 1.1.1.85
   NADH + CO2 + 2-Oxobutyrate <=> NAD + D-erythro-3-Methylmalate  (cytosol)
   Genes: 924

11. (R)-2,3-Dihydroxy-3-methylbutanoate:NADP+ oxidoreductase (isomerizing) (rxn03068_c0), EC 1.1.1.86
   NADP + 2,3-Dihydroxy-isovalerate <=> NADPH + H+ + 2-Oxo-3-hydroxyisovalerate  (cytosol)
   Genes: 3924

12. pyruvate:2-oxobutanoate acetaldehydetransferase (decarboxylating) (rxn08043_c0), EC 2.2.1.6
   Pyruvate + H+ + 2-Oxobutyrate => CO2 + 2-Aceto-2-hydroxybutanoate  (cytosol)
   Genes: 487 or 488

13. pyruvate:pyruvate acetaldehydetransferase (decarboxylating) (rxn15021_c0), EC 2.2.1.6, 4.1.3.18
   2 Pyruvate + H+ => CO2 + (2S)-2-hydroxy-2-methyl-3-oxobutanoate  (cytosol)

14. rxn05109 (rxn05109_c0), EC 2.3.1.182
   H2O + Pyruvate + Acetyl-CoA => CoA + H+ + D-Citramalate  (cytosol)

15. (R)-2-Methylmalate hydro-lyase (rxn02749_c0), EC 4.2.1.35
   D-Citramalate <=> H2O + Citraconate  (cytosol)

Genes: 925, 3924, 2260, 922, 923, 924, 1120, 3920, 487, 488